Pathway: Lipoic acid metabolism - Lysobacter sp. FW306-1B-D06B
KEGG pathway lyf00785
Organism: Lysobacter sp. FW306-1B-D06B (Prokaryotes > Bacteria > other Gammaproteobacteria > Lysobacter)
The steps and any description are KEGG's general ones. This genome's genes are matched to them by orthology.
Only part of this genome's gene assignments is listed here.
Class: Metabolism > Metabolism of cofactors and vitamins

[Glycine cleavage system (module M00621, partly present)]
(1) Glycine + Lipoylprotein => [Protein]-S8-aminomethyldihydrolipoyllysine + CO2. Reaction R03425.
(2) [Protein]-S8-aminomethyldihydrolipoyllysine + Tetrahydrofolate <=> Dihydrolipoylprotein + 5,10-Methylenetetrahydrofolate + Ammonia (R04125, EC 2.1.2.10). Catalysed by glycine cleavage system T protein (aminomethyltransferase): gcvT (AAFF32_18535).
(3) Dihydrolipoylprotein <=> Lipoylprotein. Dihydrolipoylprotein + NAD+ <=> Lipoylprotein + NADH + H+ (R03815, EC 1.8.1.4). Catalysed by dihydrolipoyl dehydrogenase: lpdA (AAFF32_00935), lpdA (AAFF32_11960).
(4) From the substrate of step 2: Glycine + Tetrahydrofolate => Ammonia + 5,10-Methylenetetrahydrofolate. Glycine + Tetrahydrofolate + NAD+ <=> 5,10-Methylenetetrahydrofolate + Ammonia + CO2 + NADH + H+ (R01221, EC 1.4.1.27). Catalysed by dihydrolipoyl dehydrogenase: lpdA; glycine cleavage system T protein (aminomethyltransferase): gcvT; glycine cleavage system H protein: gcvH (AAFF32_18525).

[Further reactions]
* Pyruvate + Thiamin diphosphate => 2-(alpha-Hydroxyethyl)thiamine diphosphate. Pyruvate + Thiamin diphosphate <=> 2-(alpha-Hydroxyethyl)thiamine diphosphate + CO2 (R00014, EC 1.2.4.1). Catalysed by pyruvate dehydrogenase E1 component: aceE (AAFF32_01345).
* 2-(alpha-Hydroxyethyl)thiamine diphosphate + Enzyme N6-(lipoyl)lysine <=> [Dihydrolipoyllysine-residue acetyltransferase] S-acetyldihydrolipoyllysine + Thiamin diphosphate (R03270, EC 1.2.4.1). Catalysed by pyruvate dehydrogenase E1 component: aceE.
* Enzyme N6-(dihydrolipoyl)lysine <=> Enzyme N6-(lipoyl)lysine. Enzyme N6-(dihydrolipoyl)lysine + NAD+ <=> Enzyme N6-(lipoyl)lysine + NADH + H+ (R07618, EC 1.8.1.4). Catalysed by dihydrolipoyl dehydrogenase: lpdA.
* Links Thiamin diphosphate + 3-Methyl-2-oxobutanoic acid and 2-Methyl-1-hydroxypropyl-ThPP. 3-Methyl-2-oxobutanoic acid + Thiamin diphosphate <=> 2-Methyl-1-hydroxypropyl-ThPP + CO2 (R07599, EC 1.2.4.4). Catalysed by 2-oxoisovalerate dehydrogenase E1 component subunit alpha: pdhA (AAFF32_06905).
* Links 2-Methyl-1-hydroxypropyl-ThPP + Enzyme N6-(lipoyl)lysine and Thiamin diphosphate + [Dihydrolipoyllysine-residue (2-methylpropanoyl)transferase] S-(2-methylpropanoyl)dihydrolipoyllysine. 2-Methyl-1-hydroxypropyl-ThPP + Enzyme N6-(lipoyl)lysine <=> [Dihydrolipoyllysine-residue (2-methylpropanoyl)transferase] S-(2-methylpropanoyl)dihydrolipoyllysine + Thiamin diphosphate (R07600, EC 1.2.4.4). Catalysed by 2-oxoisovalerate dehydrogenase E1 component subunit alpha: pdhA.
* Links Thiamin diphosphate + 4-Methyl-2-oxopentanoate and 3-Methyl-1-hydroxybutyl-ThPP. 4-Methyl-2-oxopentanoate + Thiamin diphosphate <=> 3-Methyl-1-hydroxybutyl-ThPP + CO2 (R07601, EC 1.2.4.4). Catalysed by 2-oxoisovalerate dehydrogenase E1 component subunit alpha: pdhA.
* Links 3-Methyl-1-hydroxybutyl-ThPP + Enzyme N6-(lipoyl)lysine and Thiamin diphosphate + [Dihydrolipoyllysine-residue (2-methylpropanoyl)transferase] S-(3-methylbutanoyl)dihydrolipoyllysine. 3-Methyl-1-hydroxybutyl-ThPP + Enzyme N6-(lipoyl)lysine <=> [Dihydrolipoyllysine-residue (2-methylpropanoyl)transferase] S-(3-methylbutanoyl)dihydrolipoyllysine + Thiamin diphosphate (R07602, EC 1.2.4.4). Catalysed by 2-oxoisovalerate dehydrogenase E1 component subunit alpha: pdhA.
* Links Thiamin diphosphate + (S)-3-Methyl-2-oxopentanoic acid and 2-Methyl-1-hydroxybutyl-ThPP. (S)-3-Methyl-2-oxopentanoic acid + Thiamin diphosphate <=> 2-Methyl-1-hydroxybutyl-ThPP + CO2 (R07603, EC 1.2.4.4). Catalysed by 2-oxoisovalerate dehydrogenase E1 component subunit alpha: pdhA.
* Links 2-Methyl-1-hydroxybutyl-ThPP + Enzyme N6-(lipoyl)lysine and Thiamin diphosphate + [Dihydrolipoyllysine-residue (2-methylpropanoyl)transferase] S-(2-methylbutanoyl)dihydrolipoyllysine. 2-Methyl-1-hydroxybutyl-ThPP + Enzyme N6-(lipoyl)lysine <=> [Dihydrolipoyllysine-residue (2-methylpropanoyl)transferase] S-(2-methylbutanoyl)dihydrolipoyllysine + Thiamin diphosphate (R07604, EC 1.2.4.4). Catalysed by 2-oxoisovalerate dehydrogenase E1 component subunit alpha: pdhA.
